bin_143 (David-Lee86/min-com-choc): CMP-3-deoxy-D-manno-octulosonate biosynthesis
Organism: an organism or community that the file does not name
5 reactions and 2 genes.

1. D-Arabinose-5-phosphate ketol-isomerase
   D-ribulose 5-phosphate => aldehydo-D-arabinose 5-phosphate  (cytosol)

2. RXN-16804
   aldehydo-D-arabinose 5-phosphate <=> D-arabinofuranose 5-phosphate  (cytosol)

3. 2-Dehydro-3-deoxy-D-octonate-8-phosphate
   D-arabinofuranose 5-phosphate + H2O + phosphoenolpyruvate => 3-deoxy-D-manno-octulosonate 8-phosphate + phosphate  (cytosol)
   Genes: bin_143_contig2_20495_21328_-

4. 3-Deoxy-D-manno-octulosonate-8-phosphate 8-phosphohydrolase
   3-deoxy-D-manno-octulosonate 8-phosphate + H2O => 3-deoxy-α-D-manno-2-octulosonate + phosphate  (cytosol)

5. CTP:3-deoxy-D-manno-octulosonate cytidylyltransferase
   3-deoxy-α-D-manno-2-octulosonate + CTP => CMP-3-deoxy-β-D-manno-octulosonate + diphosphate  (cytosol)
   Genes: bin_143_contig2_59351_60085_+